Pathway: Glycerolipid metabolism - Bacillus cereus Q1
KEGG pathway bcq00561
Organism: Bacillus cereus Q1 (Prokaryotes > Bacteria > Bacilli > Bacillus)
The steps and any description are KEGG's general ones. This genome's genes are matched to them by orthology.
Class: Metabolism > Lipid metabolism

## Acylglycerol degradation (module M00098, partly present)
(1) Triacylglycerol => 1,2-Diacyl-sn-glycerol. Triacylglycerol + H2O <=> 1,2-Diacyl-sn-glycerol + Fatty acid (R02250, EC 3.1.1.3). Catalysed by triacylglycerol lipase: lipA (BCQ_2481), BCQ_4679.
(2) 1,2-Diacyl-sn-glycerol => 1-Acylglycerol. 1,2-Diacyl-sn-glycerol + H2O <=> 1-Acylglycerol + Fatty acid (R02687, EC 3.1.1.3). Catalysed by triacylglycerol lipase: lipA, BCQ_4679.
(3) 1-Acylglycerol => Glycerol. Reaction R01351. No gene is listed for this step.

## Further reactions
- 1-Acyl-sn-glycerol 3-phosphate => Phosphatidate. Phosphatidate + CoA <=> 1-Acyl-sn-glycerol 3-phosphate + Acyl-CoA (R02241, EC 2.3.1.51). Catalysed by 1-acyl-sn-glycerol-3-phosphate acyltransferase: BCQ_0233, plsC (BCQ_2178).
- Glycerol => sn-Glycerol 3-phosphate. ATP + Glycerol <=> ADP + sn-Glycerol 3-phosphate (R00847, EC 2.7.1.30). Catalysed by glycerol kinase: glpK (BCQ_1104).
- Acyl phosphate + sn-Glycerol 3-phosphate => 1-Acyl-sn-glycerol 3-phosphate. Acyl phosphate + sn-Glycerol 3-phosphate <=> 1-Acyl-sn-glycerol 3-phosphate + Orthophosphate (R12241, EC 2.3.1.275). Catalysed by acyl phosphate:glycerol-3-phosphate acyltransferase: BCQ_3398.
- 1,2-Diacyl-sn-glycerol => Phosphatidate. ATP + 1,2-Diacyl-sn-glycerol <=> ADP + Phosphatidate (R02240, EC 2.7.1.107). Catalysed by diacylglycerol kinase (ATP): BCQ_0373.
- 1,2-Diacyl-sn-glycerol => 3-D-Glucosyl-1,2-diacylglycerol. UDP-glucose + 1,2-Diacyl-sn-glycerol <=> UDP + 3-D-Glucosyl-1,2-diacylglycerol (R02689, EC 2.4.1.315). Catalysed by processive 1,2-diacylglycerol beta-glucosyltransferase: ugtP (BCQ_0539).
- 3-D-Glucosyl-1,2-diacylglycerol => Diglucosyldiacylglycerol. 3-D-Glucosyl-1,2-diacylglycerol + UDP-glucose <=> Diglucosyldiacylglycerol + UDP (R04377, EC 2.4.1.315). Catalysed by processive 1,2-diacylglycerol beta-glucosyltransferase: ugtP.
- Diglucosyldiacylglycerol => Glycerophosphoglycoglycerolipid. Phosphatidylglycerol + Diglucosyldiacylglycerol <=> 1,2-Diacyl-sn-glycerol + Glycerophosphoglycoglycerolipid (R05081, EC 2.7.8.20). Catalysed by lipoteichoic acid synthase: possible sulfatase (BCQ_1490), BCQ_2777, BCQ_3550, BCQ_5060.
- alpha-Kojibiosyldiacylglycerol => Glycerophosphoglycoglycerolipid. Phosphatidylglycerol + alpha-Kojibiosyldiacylglycerol <=> 1,2-Diacyl-sn-glycerol + Glycerophosphoglycoglycerolipid (R10849, EC 2.7.8.20). Catalysed by lipoteichoic acid synthase: possible sulfatase, BCQ_2777, BCQ_3550, BCQ_5060.
- D-Glyceraldehyde <=> D-Glycerate. D-Glyceraldehyde + NAD+ + H2O <=> D-Glycerate + NADH + H+ (R01752, EC 1.2.1.3). Catalysed by aldehyde dehydrogenase (NAD+): ywdH (BCQ_1358), aldA (BCQ_2670), dhaS (BCQ_3348).
- D-Glycerate => 2-Phospho-D-glycerate. D-Glycerate + ATP <=> 2-Phospho-D-glycerate + ADP (R08572, EC 2.7.1.165). Catalysed by glycerate 2-kinase: garK (BCQ_0178).
- Acyl-[acyl-carrier protein] => Acyl phosphate. Acyl-[acyl-carrier protein] + Orthophosphate <=> Acyl phosphate + Acyl-carrier protein (R12240, EC 2.3.1.274). Catalysed by phosphate acyltransferase: plsX (BCQ_3638).
